A KEGG organism pathway
Organism: Vollenhovia emeryi (Eukaryotes > Animals > Insects > Hymenoptera)
Genes are placed on KEGG's reference pathway by orthology. The organism may not use every step.

Reaction sequence 1
1) Acetyl-[acyl-carrier protein] + Malonyl-[acyl-carrier protein] => Acetoacetyl-[acp]. Acetyl-[acyl-carrier protein] + Malonyl-[acyl-carrier protein] <=> Acetoacetyl-[acp] + CO2 + Acyl-carrier protein (R04355, EC 2.3.1.179, 2.3.1.85). Catalysed by fatty acid synthase, animal type: FASN1 (105563525); 3-oxoacyl-[acyl-carrier-protein] synthase II: 105564863.
2) Acetoacetyl-[acp] => (3R)-3-Hydroxybutanoyl-[acyl-carrier protein]. (3R)-3-Hydroxybutanoyl-[acyl-carrier protein] + NADP+ <=> Acetoacetyl-[acp] + NADPH + H+ (R04533, EC 2.3.1.85). Catalysed by fatty acid synthase, animal type: FASN1.
3) (3R)-3-Hydroxybutanoyl-[acyl-carrier protein] => But-2-enoyl-[acyl-carrier protein]. (3R)-3-Hydroxybutanoyl-[acyl-carrier protein] <=> But-2-enoyl-[acyl-carrier protein] + H2O (R04428, EC 2.3.1.85). Catalysed by fatty acid synthase, animal type: FASN1.
4) But-2-enoyl-[acyl-carrier protein] => Butyryl-[acp]. Butyryl-[acp] + NADP+ <=> But-2-enoyl-[acyl-carrier protein] + NADPH + H+ (R04430, EC 2.3.1.85, 1.3.1.-). Catalysed by fatty acid synthase, animal type: FASN1; mitochondrial enoyl-[acyl-carrier protein] reductase / trans-2-enoyl-CoA reductase: 105566894.
5) Butyryl-[acp] + Malonyl-[acyl-carrier protein] => 3-Oxohexanoyl-[acp]. Butyryl-[acp] + Malonyl-[acyl-carrier protein] <=> 3-Oxohexanoyl-[acp] + CO2 + Acyl-carrier protein (R04952, EC 2.3.1.179, 2.3.1.85). Catalysed by fatty acid synthase, animal type: FASN1; 3-oxoacyl-[acyl-carrier-protein] synthase II: 105564863.
6) 3-Oxohexanoyl-[acp] => (3R)-3-Hydroxyhexanoyl-[acyl-carrier protein]. (3R)-3-Hydroxyhexanoyl-[acyl-carrier protein] + NADP+ <=> 3-Oxohexanoyl-[acp] + NADPH + H+ (R04953, EC 2.3.1.85). Catalysed by fatty acid synthase, animal type: FASN1.
7) (3R)-3-Hydroxyhexanoyl-[acyl-carrier protein] => trans-Hex-2-enoyl-[acp]. (3R)-3-Hydroxyhexanoyl-[acyl-carrier protein] <=> trans-Hex-2-enoyl-[acp] + H2O (R04954, EC 2.3.1.85). Catalysed by fatty acid synthase, animal type: FASN1.
8) trans-Hex-2-enoyl-[acp] => Hexanoyl-[acp]. Hexanoyl-[acp] + NADP+ <=> trans-Hex-2-enoyl-[acp] + NADPH + H+ (R04956, EC 2.3.1.85, 1.3.1.-). Catalysed by fatty acid synthase, animal type: FASN1; mitochondrial enoyl-[acyl-carrier protein] reductase / trans-2-enoyl-CoA reductase: 105566894.
9) Hexanoyl-[acp] + Malonyl-[acyl-carrier protein] => 3-Oxooctanoyl-[acp]. Hexanoyl-[acp] + Malonyl-[acyl-carrier protein] <=> 3-Oxooctanoyl-[acp] + CO2 + Acyl-carrier protein (R04957, EC 2.3.1.179, 2.3.1.85). Catalysed by fatty acid synthase, animal type: FASN1; 3-oxoacyl-[acyl-carrier-protein] synthase II: 105564863.
10) 3-Oxooctanoyl-[acp] => (3R)-3-Hydroxyoctanoyl-[acyl-carrier protein]. (3R)-3-Hydroxyoctanoyl-[acyl-carrier protein] + NADP+ <=> 3-Oxooctanoyl-[acp] + NADPH + H+ (R04536, EC 2.3.1.85). Catalysed by fatty acid synthase, animal type: FASN1.
11) (3R)-3-Hydroxyoctanoyl-[acyl-carrier protein] => trans-Oct-2-enoyl-[acp]. (3R)-3-Hydroxyoctanoyl-[acyl-carrier protein] <=> trans-Oct-2-enoyl-[acp] + H2O (R04537, EC 2.3.1.85). Catalysed by fatty acid synthase, animal type: FASN1.
12) trans-Oct-2-enoyl-[acp] => Octanoyl-[acp]. Octanoyl-[acp] + NADP+ <=> trans-Oct-2-enoyl-[acp] + NADPH + H+ (R04959, EC 2.3.1.85, 1.3.1.-). Catalysed by fatty acid synthase, animal type: FASN1; mitochondrial enoyl-[acyl-carrier protein] reductase / trans-2-enoyl-CoA reductase: 105566894.
13) Octanoyl-[acp] + Malonyl-[acyl-carrier protein] => 3-Oxodecanoyl-[acp]. Octanoyl-[acp] + Malonyl-[acyl-carrier protein] <=> 3-Oxodecanoyl-[acp] + CO2 + Acyl-carrier protein (R04960, EC 2.3.1.179, 2.3.1.85). Catalysed by fatty acid synthase, animal type: FASN1; 3-oxoacyl-[acyl-carrier-protein] synthase II: 105564863.
14) 3-Oxodecanoyl-[acp] => (3R)-3-Hydroxydecanoyl-[acyl-carrier protein]. (3R)-3-Hydroxydecanoyl-[acyl-carrier protein] + NADP+ <=> 3-Oxodecanoyl-[acp] + NADPH (R04534, EC 2.3.1.85). Catalysed by fatty acid synthase, animal type: FASN1.
15) (3R)-3-Hydroxydecanoyl-[acyl-carrier protein] => trans-Dec-2-enoyl-[acp]. (3R)-3-Hydroxydecanoyl-[acyl-carrier protein] <=> trans-Dec-2-enoyl-[acp] + H2O (R04535, EC 2.3.1.85). Catalysed by fatty acid synthase, animal type: FASN1.
16) trans-Dec-2-enoyl-[acp] => Decanoyl-[acp]. Decanoyl-[acp] + NADP+ <=> trans-Dec-2-enoyl-[acp] + NADPH + H+ (R04962, EC 2.3.1.85, 1.3.1.-). Catalysed by fatty acid synthase, animal type: FASN1; mitochondrial enoyl-[acyl-carrier protein] reductase / trans-2-enoyl-CoA reductase: 105566894.
17) Decanoyl-[acp] + Malonyl-[acyl-carrier protein] => 3-Oxododecanoyl-[acp]. Decanoyl-[acp] + Malonyl-[acyl-carrier protein] <=> 3-Oxododecanoyl-[acp] + CO2 + Acyl-carrier protein (R04963, EC 2.3.1.179, 2.3.1.85). Catalysed by fatty acid synthase, animal type: FASN1; 3-oxoacyl-[acyl-carrier-protein] synthase II: 105564863.
18) 3-Oxododecanoyl-[acp] => (3R)-3-Hydroxydodecanoyl-[acyl-carrier protein]. (3R)-3-Hydroxydodecanoyl-[acyl-carrier protein] + NADP+ <=> 3-Oxododecanoyl-[acp] + NADPH + H+ (R04964, EC 2.3.1.85). Catalysed by fatty acid synthase, animal type: FASN1.
19) (3R)-3-Hydroxydodecanoyl-[acyl-carrier protein] => trans-Dodec-2-enoyl-[acp]. (3R)-3-Hydroxydodecanoyl-[acyl-carrier protein] <=> trans-Dodec-2-enoyl-[acp] + H2O (R04965, EC 2.3.1.85). Catalysed by fatty acid synthase, animal type: FASN1.
20) trans-Dodec-2-enoyl-[acp] => Dodecanoyl-[acyl-carrier protein]. Dodecanoyl-[acyl-carrier protein] + NADP+ <=> trans-Dodec-2-enoyl-[acp] + NADPH + H+ (R04725, EC 2.3.1.85, 1.3.1.-). Catalysed by fatty acid synthase, animal type: FASN1; mitochondrial enoyl-[acyl-carrier protein] reductase / trans-2-enoyl-CoA reductase: 105566894.
21) Dodecanoyl-[acyl-carrier protein] + Malonyl-[acyl-carrier protein] => 3-Oxotetradecanoyl-[acp]. Dodecanoyl-[acyl-carrier protein] + Malonyl-[acyl-carrier protein] <=> 3-Oxotetradecanoyl-[acp] + CO2 + Acyl-carrier protein (R04726, EC 2.3.1.179, 2.3.1.85). Catalysed by fatty acid synthase, animal type: FASN1; 3-oxoacyl-[acyl-carrier-protein] synthase II: 105564863.
22) 3-Oxotetradecanoyl-[acp] => (3R)-3-Hydroxytetradecanoyl-[acyl-carrier protein]. (3R)-3-Hydroxytetradecanoyl-[acyl-carrier protein] + NADP+ <=> 3-Oxotetradecanoyl-[acp] + NADPH + H+ (R04566, EC 2.3.1.85). Catalysed by fatty acid synthase, animal type: FASN1.
23) (3R)-3-Hydroxytetradecanoyl-[acyl-carrier protein] => trans-Tetradec-2-enoyl-[acp]. (3R)-3-Hydroxytetradecanoyl-[acyl-carrier protein] <=> trans-Tetradec-2-enoyl-[acp] + H2O (R04568, EC 2.3.1.85). Catalysed by fatty acid synthase, animal type: FASN1.
24) trans-Tetradec-2-enoyl-[acp] => Tetradecanoyl-[acp]. Tetradecanoyl-[acp] + NADP+ <=> trans-Tetradec-2-enoyl-[acp] + NADPH + H+ (R04967, EC 2.3.1.85, 1.3.1.-). Catalysed by fatty acid synthase, animal type: FASN1; mitochondrial enoyl-[acyl-carrier protein] reductase / trans-2-enoyl-CoA reductase: 105566894.
25) Tetradecanoyl-[acp] + Malonyl-[acyl-carrier protein] => 3-Oxohexadecanoyl-[acp]. Tetradecanoyl-[acp] + Malonyl-[acyl-carrier protein] <=> 3-Oxohexadecanoyl-[acp] + CO2 + Acyl-carrier protein (R04968, EC 2.3.1.179, 2.3.1.85). Catalysed by fatty acid synthase, animal type: FASN1; 3-oxoacyl-[acyl-carrier-protein] synthase II: 105564863.
26) 3-Oxohexadecanoyl-[acp] => (3R)-3-Hydroxypalmitoyl-[acyl-carrier protein]. (3R)-3-Hydroxypalmitoyl-[acyl-carrier protein] + NADP+ <=> 3-Oxohexadecanoyl-[acp] + NADPH + H+ (R04543, EC 2.3.1.85). Catalysed by fatty acid synthase, animal type: FASN1.
27) (3R)-3-Hydroxypalmitoyl-[acyl-carrier protein] => trans-Hexadec-2-enoyl-[acp]. (3R)-3-Hydroxypalmitoyl-[acyl-carrier protein] <=> trans-Hexadec-2-enoyl-[acp] + H2O (R04544, EC 2.3.1.85). Catalysed by fatty acid synthase, animal type: FASN1.
28) trans-Hexadec-2-enoyl-[acp] => Hexadecanoyl-[acp]. Hexadecanoyl-[acp] + NADP+ <=> trans-Hexadec-2-enoyl-[acp] + NADPH + H+ (R04970, EC 2.3.1.85, 1.3.1.-). Catalysed by fatty acid synthase, animal type: FASN1; mitochondrial enoyl-[acyl-carrier protein] reductase / trans-2-enoyl-CoA reductase: 105566894.

Reaction sequence 2 (genes listed for only part of it)
1) Palmitoyl-CoA => trans-Hexadec-2-enoyl-CoA. Palmitoyl-CoA + FAD <=> trans-Hexadec-2-enoyl-CoA + FADH2 (R01279, EC 1.3.3.6, 1.3.8.7, 1.3.8.9). Catalysed by acyl-CoA oxidase: Acox3 (105559643); acyl-CoA dehydrogenase: Mcad (105567315); very long chain acyl-CoA dehydrogenase: Acadvl (105562928).
2) trans-Hexadec-2-enoyl-CoA <=> (S)-3-Hydroxyhexadecanoyl-CoA. (S)-3-Hydroxyhexadecanoyl-CoA <=> trans-Hexadec-2-enoyl-CoA + H2O (R04738, EC 4.2.1.17). Catalysed by enoyl-CoA hydratase: Echs1 (105562654); enoyl-CoA hydratase / long-chain 3-hydroxyacyl-CoA dehydrogenase: Mtpalpha (105567443).
3) (S)-3-Hydroxyhexadecanoyl-CoA <=> 3-Oxopalmitoyl-CoA. (S)-3-Hydroxyhexadecanoyl-CoA + NAD+ <=> 3-Oxopalmitoyl-CoA + NADH + H+ (R04737, EC 1.1.1.211). Catalysed by enoyl-CoA hydratase / long-chain 3-hydroxyacyl-CoA dehydrogenase: Mtpalpha.
4) 3-Oxopalmitoyl-CoA <=> Tetradecanoyl-CoA + Acetyl-CoA. Tetradecanoyl-CoA + Acetyl-CoA <=> CoA + 3-Oxopalmitoyl-CoA (R03991, EC 2.3.1.16). Catalysed by acetyl-CoA acyltransferase 2: yip2 (105560075); acetyl-CoA acyltransferase: Mtpbeta (105567907).
5) Tetradecanoyl-CoA => trans-Tetradec-2-enoyl-CoA. Tetradecanoyl-CoA + FAD <=> trans-Tetradec-2-enoyl-CoA + FADH2 (R03990, EC 1.3.3.6, 1.3.8.7, 1.3.8.9). Catalysed by acyl-CoA oxidase: Acox3; acyl-CoA dehydrogenase: Mcad; very long chain acyl-CoA dehydrogenase: Acadvl.
6) trans-Tetradec-2-enoyl-CoA <=> (S)-3-Hydroxytetradecanoyl-CoA. (S)-3-Hydroxytetradecanoyl-CoA <=> trans-Tetradec-2-enoyl-CoA + H2O (R04740, EC 4.2.1.17). Catalysed by enoyl-CoA hydratase: Echs1; enoyl-CoA hydratase / long-chain 3-hydroxyacyl-CoA dehydrogenase: Mtpalpha.
7) (S)-3-Hydroxytetradecanoyl-CoA <=> 3-Oxotetradecanoyl-CoA. (S)-3-Hydroxytetradecanoyl-CoA + NAD+ <=> 3-Oxotetradecanoyl-CoA + NADH (R04739, EC 1.1.1.211). Catalysed by enoyl-CoA hydratase / long-chain 3-hydroxyacyl-CoA dehydrogenase: Mtpalpha.
8) 3-Oxotetradecanoyl-CoA <=> Lauroyl-CoA + Acetyl-CoA. Lauroyl-CoA + Acetyl-CoA <=> CoA + 3-Oxotetradecanoyl-CoA (R03858, EC 2.3.1.16). Catalysed by acetyl-CoA acyltransferase 2: yip2; acetyl-CoA acyltransferase: Mtpbeta.
9) Lauroyl-CoA => 2-trans-Dodecenoyl-CoA. Lauroyl-CoA + FAD <=> 2-trans-Dodecenoyl-CoA + FADH2 (R03857, EC 1.3.3.6, 1.3.8.7). Catalysed by acyl-CoA oxidase: Acox3; acyl-CoA dehydrogenase: Mcad.
10) 2-trans-Dodecenoyl-CoA <=> (S)-3-Hydroxydodecanoyl-CoA. (S)-3-Hydroxydodecanoyl-CoA <=> 2-trans-Dodecenoyl-CoA + H2O (R04170, EC 4.2.1.17). Catalysed by enoyl-CoA hydratase: Echs1; enoyl-CoA hydratase / long-chain 3-hydroxyacyl-CoA dehydrogenase: Mtpalpha.
11) (S)-3-Hydroxydodecanoyl-CoA <=> 3-Oxododecanoyl-CoA. (S)-3-Hydroxydodecanoyl-CoA + NAD+ <=> 3-Oxododecanoyl-CoA + NADH + H+ (R04741, EC 1.1.1.211). Catalysed by enoyl-CoA hydratase / long-chain 3-hydroxyacyl-CoA dehydrogenase: Mtpalpha.
12) 3-Oxododecanoyl-CoA <=> Decanoyl-CoA + Acetyl-CoA. Decanoyl-CoA + Acetyl-CoA <=> CoA + 3-Oxododecanoyl-CoA (R04742, EC 2.3.1.16). Catalysed by acetyl-CoA acyltransferase 2: yip2; acetyl-CoA acyltransferase: Mtpbeta.
13) Decanoyl-CoA => trans-Dec-2-enoyl-CoA. Decanoyl-CoA + FAD <=> trans-Dec-2-enoyl-CoA + FADH2 (R04754, EC 1.3.3.6, 1.3.8.7). Catalysed by acyl-CoA oxidase: Acox3; acyl-CoA dehydrogenase: Mcad.
14) trans-Dec-2-enoyl-CoA <=> (S)-Hydroxydecanoyl-CoA. (S)-Hydroxydecanoyl-CoA <=> trans-Dec-2-enoyl-CoA + H2O (R04744, EC 4.2.1.17). Catalysed by enoyl-CoA hydratase: Echs1; enoyl-CoA hydratase / long-chain 3-hydroxyacyl-CoA dehydrogenase: Mtpalpha.
15) (S)-Hydroxydecanoyl-CoA <=> 3-Oxodecanoyl-CoA. (S)-Hydroxydecanoyl-CoA + NAD+ <=> 3-Oxodecanoyl-CoA + NADH + H+ (R04743, EC 1.1.1.211). Catalysed by enoyl-CoA hydratase / long-chain 3-hydroxyacyl-CoA dehydrogenase: Mtpalpha.
16) 3-Oxodecanoyl-CoA <=> Octanoyl-CoA + Acetyl-CoA. Octanoyl-CoA + Acetyl-CoA <=> CoA + 3-Oxodecanoyl-CoA (R03778, EC 2.3.1.16). Catalysed by acetyl-CoA acyltransferase 2: yip2; acetyl-CoA acyltransferase: Mtpbeta.
17) Octanoyl-CoA => trans-Oct-2-enoyl-CoA. Octanoyl-CoA + FAD <=> trans-Oct-2-enoyl-CoA + FADH2 (R03777, EC 1.3.3.6, 1.3.8.7). Catalysed by acyl-CoA oxidase: Acox3; acyl-CoA dehydrogenase: Mcad.
18) trans-Oct-2-enoyl-CoA <=> (S)-3-Hydroxyoctanoyl-CoA. (S)-3-Hydroxyoctanoyl-CoA <=> trans-Oct-2-enoyl-CoA + H2O (R04746, EC 4.2.1.17). Catalysed by enoyl-CoA hydratase: Echs1; enoyl-CoA hydratase / long-chain 3-hydroxyacyl-CoA dehydrogenase: Mtpalpha.
19) (S)-3-Hydroxyoctanoyl-CoA <=> 3-Oxooctanoyl-CoA. (S)-3-Hydroxyoctanoyl-CoA + NAD+ <=> 3-Oxooctanoyl-CoA + NADH + H+ (R04745, EC 1.1.1.211). Catalysed by enoyl-CoA hydratase / long-chain 3-hydroxyacyl-CoA dehydrogenase: Mtpalpha.
20) 3-Oxooctanoyl-CoA <=> Hexanoyl-CoA + Acetyl-CoA. Hexanoyl-CoA + Acetyl-CoA <=> CoA + 3-Oxooctanoyl-CoA (R04747, EC 2.3.1.16). Catalysed by acetyl-CoA acyltransferase 2: yip2; acetyl-CoA acyltransferase: Mtpbeta.
21) Hexanoyl-CoA => trans-Hex-2-enoyl-CoA. Hexanoyl-CoA + FAD <=> trans-Hex-2-enoyl-CoA + FADH2 (R04751, EC 1.3.3.6, 1.3.8.1, 1.3.8.7). Catalysed by acyl-CoA oxidase: Acox3; butyryl-CoA dehydrogenase: Arc42 (105559563); acyl-CoA dehydrogenase: Mcad.
22) trans-Hex-2-enoyl-CoA <=> (S)-Hydroxyhexanoyl-CoA. (S)-Hydroxyhexanoyl-CoA <=> trans-Hex-2-enoyl-CoA + H2O (R04749, EC 4.2.1.17). Catalysed by enoyl-CoA hydratase: Echs1; enoyl-CoA hydratase / long-chain 3-hydroxyacyl-CoA dehydrogenase: Mtpalpha.
23) (S)-Hydroxyhexanoyl-CoA <=> 3-Oxohexanoyl-CoA. (S)-Hydroxyhexanoyl-CoA + NAD+ <=> 3-Oxohexanoyl-CoA + NADH + H+ (R04748, EC 1.1.1.211). Catalysed by enoyl-CoA hydratase / long-chain 3-hydroxyacyl-CoA dehydrogenase: Mtpalpha.
24) 3-Oxohexanoyl-CoA <=> Butanoyl-CoA + Acetyl-CoA. Acetyl-CoA + Butanoyl-CoA <=> CoA + 3-Oxohexanoyl-CoA (R01177, EC 2.3.1.16, 2.3.1.9). Catalysed by acetyl-CoA C-acetyltransferase: Acat1 (105567057), Acat2 (105568796); acetyl-CoA acyltransferase 2: yip2; acetyl-CoA acyltransferase: Mtpbeta.
25) Butanoyl-CoA <=> Crotonoyl-CoA. Butanoyl-CoA + FAD <=> FADH2 + Crotonoyl-CoA (R01175, EC 1.3.3.6, 1.3.8.1, 1.3.8.7). Catalysed by acyl-CoA oxidase: Acox3; butyryl-CoA dehydrogenase: Arc42; acyl-CoA dehydrogenase: Mcad.
26) Crotonoyl-CoA <=> (S)-3-Hydroxybutanoyl-CoA. (S)-3-Hydroxybutanoyl-CoA <=> Crotonoyl-CoA + H2O (R03026, EC 4.2.1.17). Catalysed by enoyl-CoA hydratase: Echs1; enoyl-CoA hydratase / long-chain 3-hydroxyacyl-CoA dehydrogenase: Mtpalpha.
27) (S)-3-Hydroxybutanoyl-CoA <=> Acetoacetyl-CoA. Reaction R01975. No gene is listed for this step.
28) Acetoacetyl-CoA <=> Acetyl-CoA. 2 Acetyl-CoA <=> CoA + Acetoacetyl-CoA (R00238, EC 2.3.1.16, 2.3.1.9). Catalysed by acetyl-CoA C-acetyltransferase: Acat1, Acat2; acetyl-CoA acyltransferase 2: yip2; acetyl-CoA acyltransferase: Mtpbeta.

Reaction sequence 3
1) Acyl-CoA + Acetyl-CoA => 3-Oxoacyl-CoA. Acyl-CoA + Acetyl-CoA <=> CoA + 3-Oxoacyl-CoA (R00391, EC 2.3.1.16). Catalysed by acetyl-CoA acyltransferase 2: yip2; acetyl-CoA acyltransferase: Mtpbeta.
2) 3-Oxoacyl-CoA => (3S)-3-Hydroxyacyl-CoA. (3S)-3-Hydroxyacyl-CoA + NAD+ <=> 3-Oxoacyl-CoA + NADH + H+ (R01778, EC 1.1.1.211). Catalysed by enoyl-CoA hydratase / long-chain 3-hydroxyacyl-CoA dehydrogenase: Mtpalpha.
3) (3S)-3-Hydroxyacyl-CoA => trans-2,3-Dehydroacyl-CoA. (3S)-3-Hydroxyacyl-CoA <=> trans-2,3-Dehydroacyl-CoA + H2O (R02685, EC 4.2.1.17). Catalysed by enoyl-CoA hydratase: Echs1; enoyl-CoA hydratase / long-chain 3-hydroxyacyl-CoA dehydrogenase: Mtpalpha.
4) trans-2,3-Dehydroacyl-CoA => Acyl-CoA. Acyl-CoA + NADP+ <=> trans-2,3-Dehydroacyl-CoA + NADPH + H+ (R07162, EC 1.3.1.38). Catalysed by mitochondrial enoyl-[acyl-carrier protein] reductase / trans-2-enoyl-CoA reductase: 105566894.
5) From the substrate of step 1: Butanoyl-CoA + Acetyl-CoA <=> 3-Oxohexanoyl-CoA. Reaction R01177 (Acat1, Acat2, yip2, Mtpbeta), as in step 24 of reaction sequence 2.
6) 3-Oxohexanoyl-CoA <=> (S)-Hydroxyhexanoyl-CoA. Reaction R04748 (Mtpalpha), as in step 23 of reaction sequence 2.
7) (S)-Hydroxyhexanoyl-CoA <=> trans-Hex-2-enoyl-CoA. Reaction R04749 (Echs1, Mtpalpha), as in step 22 of reaction sequence 2.
8) trans-Hex-2-enoyl-CoA => Hexanoyl-CoA. trans-Hex-2-enoyl-CoA + NADPH + H+ <=> Hexanoyl-CoA + NADP+ (R06985, EC 1.3.1.38). Catalysed by mitochondrial enoyl-[acyl-carrier protein] reductase / trans-2-enoyl-CoA reductase: 105566894.
9) Hexanoyl-CoA + Acetyl-CoA <=> 3-Oxooctanoyl-CoA. Reaction R04747 (yip2, Mtpbeta), as in step 20 of reaction sequence 2.
10) 3-Oxooctanoyl-CoA <=> (S)-3-Hydroxyoctanoyl-CoA. Reaction R04745 (Mtpalpha), as in step 19 of reaction sequence 2.
11) (S)-3-Hydroxyoctanoyl-CoA <=> trans-Oct-2-enoyl-CoA. Reaction R04746 (Echs1, Mtpalpha), as in step 18 of reaction sequence 2.
12) trans-Oct-2-enoyl-CoA => Octanoyl-CoA. Octanoyl-CoA + NADP+ <=> trans-Oct-2-enoyl-CoA + NADPH + H+ (R03776, EC 1.3.1.38). Catalysed by mitochondrial enoyl-[acyl-carrier protein] reductase / trans-2-enoyl-CoA reductase: 105566894.
13) Octanoyl-CoA + Acetyl-CoA <=> 3-Oxodecanoyl-CoA. Reaction R03778 (yip2, Mtpbeta), as in step 16 of reaction sequence 2.
14) 3-Oxodecanoyl-CoA <=> (S)-Hydroxydecanoyl-CoA. Reaction R04743 (Mtpalpha), as in step 15 of reaction sequence 2.
15) (S)-Hydroxydecanoyl-CoA <=> trans-Dec-2-enoyl-CoA. Reaction R04744 (Echs1, Mtpalpha), as in step 14 of reaction sequence 2.
16) trans-Dec-2-enoyl-CoA => Decanoyl-CoA. Decanoyl-CoA + NADP+ <=> trans-Dec-2-enoyl-CoA + NADPH + H+ (R04753, EC 1.3.1.38). Catalysed by mitochondrial enoyl-[acyl-carrier protein] reductase / trans-2-enoyl-CoA reductase: 105566894.
17) Decanoyl-CoA + Acetyl-CoA <=> 3-Oxododecanoyl-CoA. Reaction R04742 (yip2, Mtpbeta), as in step 12 of reaction sequence 2.
18) 3-Oxododecanoyl-CoA <=> (S)-3-Hydroxydodecanoyl-CoA. Reaction R04741 (Mtpalpha), as in step 11 of reaction sequence 2.
19) (S)-3-Hydroxydodecanoyl-CoA <=> 2-trans-Dodecenoyl-CoA. Reaction R04170 (Echs1, Mtpalpha), as in step 10 of reaction sequence 2.
20) 2-trans-Dodecenoyl-CoA => Lauroyl-CoA. Lauroyl-CoA + NADP+ <=> 2-trans-Dodecenoyl-CoA + NADPH + H+ (R03856, EC 1.3.1.38). Catalysed by mitochondrial enoyl-[acyl-carrier protein] reductase / trans-2-enoyl-CoA reductase: 105566894.
21) Lauroyl-CoA + Acetyl-CoA <=> 3-Oxotetradecanoyl-CoA. Reaction R03858 (yip2, Mtpbeta), as in step 8 of reaction sequence 2.
22) 3-Oxotetradecanoyl-CoA <=> (S)-3-Hydroxytetradecanoyl-CoA. Reaction R04739 (Mtpalpha), as in step 7 of reaction sequence 2.
23) (S)-3-Hydroxytetradecanoyl-CoA <=> trans-Tetradec-2-enoyl-CoA. Reaction R04740 (Echs1, Mtpalpha), as in step 6 of reaction sequence 2.
24) trans-Tetradec-2-enoyl-CoA => Tetradecanoyl-CoA. Tetradecanoyl-CoA + NADP+ <=> trans-Tetradec-2-enoyl-CoA + NADPH + H+ (R03989, EC 1.3.1.38). Catalysed by mitochondrial enoyl-[acyl-carrier protein] reductase / trans-2-enoyl-CoA reductase: 105566894.
25) Tetradecanoyl-CoA + Acetyl-CoA <=> 3-Oxopalmitoyl-CoA. Reaction R03991 (yip2, Mtpbeta), as in step 4 of reaction sequence 2.
26) 3-Oxopalmitoyl-CoA <=> (S)-3-Hydroxyhexadecanoyl-CoA. Reaction R04737 (Mtpalpha), as in step 3 of reaction sequence 2.
27) (S)-3-Hydroxyhexadecanoyl-CoA <=> trans-Hexadec-2-enoyl-CoA. Reaction R04738 (Echs1, Mtpalpha), as in step 2 of reaction sequence 2.
28) trans-Hexadec-2-enoyl-CoA => Palmitoyl-CoA. Palmitoyl-CoA + NADP+ <=> trans-Hexadec-2-enoyl-CoA + NADPH + H+ (R01278, EC 1.3.1.38). Catalysed by mitochondrial enoyl-[acyl-carrier protein] reductase / trans-2-enoyl-CoA reductase: 105566894.

Reaction sequence 4
1) Acetyl-CoA => Malonyl-CoA. ATP + Acetyl-CoA + HCO3- <=> ADP + Orthophosphate + Malonyl-CoA (R00742, EC 6.4.1.2). Catalysed by acetyl-CoA carboxylase / biotin carboxylase 1: ACC (105567333).
2) Malonyl-CoA => Malonyl-[acyl-carrier protein]. Malonyl-CoA + Acyl-carrier protein <=> CoA + Malonyl-[acyl-carrier protein] (R01626, EC 2.3.1.85). Catalysed by fatty acid synthase, animal type: FASN1.
3) From the substrate of step 1: Acetyl-CoA => Acetyl-[acyl-carrier protein]. Acetyl-CoA + Acyl-carrier protein <=> CoA + Acetyl-[acyl-carrier protein] (R01624, EC 2.3.1.85). Catalysed by fatty acid synthase, animal type: FASN1.
4) Acetyl-[acyl-carrier protein] + Malonyl-[acyl-carrier protein] => Acetoacetyl-[acp]. Reaction R04355 (FASN1, 105564863), as in step 1 of reaction sequence 1.

Reaction sequence 5 (genes listed for only part of it)
1) (6Z,9Z,12Z,15Z,18Z,21Z)-Tetracosahexaenoyl-CoA => (2E,6Z,9Z,12Z,15Z,18Z,21Z)-Tetracosaheptaenoyl-CoA. (6Z,9Z,12Z,15Z,18Z,21Z)-Tetracosahexaenoyl-CoA + Oxygen <=> (2E,6Z,9Z,12Z,15Z,18Z,21Z)-Tetracosaheptaenoyl-CoA + Hydrogen peroxide (R07934, EC 1.3.3.6). Catalysed by acyl-CoA oxidase: Acox3.
2) (2E,6Z,9Z,12Z,15Z,18Z,21Z)-Tetracosaheptaenoyl-CoA => (3R,6Z,9Z,12Z,15Z,18Z,21Z)-3-Hydroxytetracosahexaenoyl-CoA. Reaction R07935. No gene is listed for this step.
3) (3R,6Z,9Z,12Z,15Z,18Z,21Z)-3-Hydroxytetracosahexaenoyl-CoA => (6Z,9Z,12Z,15Z,18Z,21Z)-3-Oxotetracosahexaenoyl-CoA. Reaction R07936. No gene is listed for this step.
4) (6Z,9Z,12Z,15Z,18Z,21Z)-3-Oxotetracosahexaenoyl-CoA => (4Z,7Z,10Z,13Z,16Z,19Z)-Docosahexaenoyl-CoA. (4Z,7Z,10Z,13Z,16Z,19Z)-Docosahexaenoyl-CoA + Acetyl-CoA <=> CoA + (6Z,9Z,12Z,15Z,18Z,21Z)-3-Oxotetracosahexaenoyl-CoA (R07937, EC 2.3.1.176). Catalysed by sterol carrier protein 2: ScpX (105559618).
5) New starting compound: (6Z,9Z,12Z,15Z,18Z)-Tetracosapentaenoyl-CoA => (2E,6Z,9Z,12Z,15Z,18Z)-Tetracosahexaenoyl-CoA. (6Z,9Z,12Z,15Z,18Z)-Tetracosapentaenoyl-CoA + Oxygen <=> (2E,6Z,9Z,12Z,15Z,18Z)-Tetracosahexaenoyl-CoA + Hydrogen peroxide (R07950, EC 1.3.3.6). Catalysed by acyl-CoA oxidase: Acox3.
6) (2E,6Z,9Z,12Z,15Z,18Z)-Tetracosahexaenoyl-CoA => (3R,6Z,9Z,12Z,15Z,18Z)-3-Hydroxytetracosapentaenoyl-CoA. Reaction R07951. No gene is listed for this step.
7) (3R,6Z,9Z,12Z,15Z,18Z)-3-Hydroxytetracosapentaenoyl-CoA => (6Z,9Z,12Z,15Z,18Z)-3-Oxotetracosapentaenoyl-CoA. Reaction R07952. No gene is listed for this step.
8) (6Z,9Z,12Z,15Z,18Z)-3-Oxotetracosapentaenoyl-CoA => (4Z,7Z,10Z,13Z,16Z)-Docosapentaenoyl-CoA. (4Z,7Z,10Z,13Z,16Z)-Docosapentaenoyl-CoA + Acetyl-CoA <=> CoA + (6Z,9Z,12Z,15Z,18Z)-3-Oxotetracosapentaenoyl-CoA (R07953, EC 2.3.1.176). Catalysed by sterol carrier protein 2: ScpX.

Further reactions
- Hexadecanoic acid => Palmitoyl-CoA. ATP + Hexadecanoic acid + CoA <=> AMP + Palmitoyl-CoA + Diphosphate (R01280, EC 6.2.1.3). Catalysed by long-chain-fatty-acid---CoA ligase: bgm (105565896).
- Hexadecanoyl-[acp] => Hexadecanoic acid. Hexadecanoyl-[acp] + H2O <=> Acyl-carrier protein + Hexadecanoic acid (R01706, EC 2.3.1.85). Catalysed by fatty acid synthase, animal type: FASN1.
- Hexadecanoyl-[acp] => 3-Oxostearoyl-[acp]. Hexadecanoyl-[acp] + Malonyl-[acyl-carrier protein] <=> 3-Oxostearoyl-[acp] + Acyl-carrier protein + CO2 (R07762, EC 2.3.1.179, 2.3.1.199). Catalysed by 3-oxoacyl-[acyl-carrier-protein] synthase II: 105564863; elongation of very long chain fatty acids protein 6: Baldspot (105570565).
- Palmitoyl-CoA => 3-Oxostearoyl-CoA. Malonyl-CoA + Palmitoyl-CoA <=> 3-Oxostearoyl-CoA + CoA + CO2 (R07758, EC 2.3.1.199). Catalysed by elongation of very long chain fatty acids protein 6: Baldspot.
- 3-Oxostearoyl-CoA => 3-Hydroxyoctadecanoyl-CoA. 3-Oxostearoyl-CoA + NADPH + H+ <=> 3-Hydroxyoctadecanoyl-CoA + NADP+ (R07759, EC 1.1.1.330). Catalysed by 17beta-estradiol 17-dehydrogenase / very-long-chain 3-oxoacyl-CoA reductase: 105563965.
- 3-Hydroxyoctadecanoyl-CoA => (2E)-Octadecenoyl-CoA. 3-Hydroxyoctadecanoyl-CoA <=> (2E)-Octadecenoyl-CoA + H2O (R07760, EC 4.2.1.134). Catalysed by very-long-chain (3R)-3-hydroxyacyl-CoA dehydratase: Hacd2 (105561184), 105564302.
- (2E)-Octadecenoyl-CoA => Stearoyl-CoA. (2E)-Octadecenoyl-CoA + NADPH + H+ <=> Stearoyl-CoA + NADP+ (R07761, EC 1.3.1.93). Catalysed by very-long-chain enoyl-CoA reductase: Sc2 (105563404).
- L-Palmitoylcarnitine => Palmitoyl-CoA. Palmitoyl-CoA + L-Carnitine <=> CoA + L-Palmitoylcarnitine (R01923, EC 2.3.1.21). Catalysed by carnitine O-palmitoyltransferase 1, liver isoform: whd (105559398); carnitine O-palmitoyltransferase 2: CPT2 (105560587).

Other genes on the map
- 105559518: elongation of very long chain fatty acids protein 1 [K10247; EC 2.3.1.199]
- 105557442: elongation of very long chain fatty acids protein AAEL008004-like [K10249; EC 2.3.1.199]
- 105558649: elongation of very long chain fatty acids protein AAEL008004-like isoform X1 [K10249; EC 2.3.1.199]
- 105559046: elongation of very long chain fatty acids protein AAEL008004-like isoform X1 [K10249; EC 2.3.1.199]
- 105559720: elongation of very long chain fatty acids protein AAEL008004-like [K10249; EC 2.3.1.199]
- 105567243: elongation of very long chain fatty acids protein AAEL008004-like isoform X1 [K10249; EC 2.3.1.199]
- sit (105567412): elongation of very long chain fatty acids protein AAEL008004 [K10249; EC 2.3.1.199]
- 105568169: elongation of very long chain fatty acids protein AAEL008004-like [K10249; EC 2.3.1.199]
- 105569921: elongation of very long chain fatty acids protein AAEL008004-like [K10249; EC 2.3.1.199]
- 105570472: elongation of very long chain fatty acids protein AAEL008004-like [K10249; EC 2.3.1.199]
- 105562490: 17beta-estradiol 17-dehydrogenase / 3alpha(17beta)-hydroxysteroid dehydrogenase (NAD+) / 3-oxoacyl-[acyl-carrier protein] reductase alpha subunit [K13370; EC 1.1.1.62, 1.1.1.239]

This pathway is Fatty acid metabolism - Vollenhovia emeryi.
KEGG pathway vem01212
Class: Pathway map

Modules complete in this genome
- beta-Oxidation, acyl-CoA synthesis (M00086)
- Fatty acid elongation in endoplasmic reticulum (M00415)
- Fatty acid biosynthesis, initiation (M00082)
- Fatty acid biosynthesis, elongation (M00083)
- Fatty acid elongation in mitochondria (M00085)
- beta-Oxidation (M00087)
